A KEGG organism pathway
Organism: Rhodococcus sp. AH-ZY2 (Prokaryotes > Bacteria > Actinomycetota > Rhodococcus)
Derived from the reference map by orthology, which does not show that the pathway is active here.

Reaction sequence 1
1. Acetyl-[acyl-carrier protein] + Malonyl-[acyl-carrier protein] => Acetoacetyl-[acp]. Acetyl-[acyl-carrier protein] + Malonyl-[acyl-carrier protein] <=> Acetoacetyl-[acp] + CO2 + Acyl-carrier protein (R04355, EC 2.3.1.-). Catalysed by fatty acid synthase, bacteria type: QNA09_07955.
2. Acetoacetyl-[acp] <=> (3R)-3-Hydroxybutanoyl-[acyl-carrier protein]. (3R)-3-Hydroxybutanoyl-[acyl-carrier protein] + NADP+ <=> Acetoacetyl-[acp] + NADPH + H+ (R04533, EC 1.1.1.100, 2.3.1.-). Catalysed by 3-oxoacyl-[acyl-carrier protein] reductase: QNA09_02685, QNA09_19470, QNA09_19765, QNA09_20385, QNA09_21125, fabG (QNA09_21190), fabG (QNA09_22280); fatty acid synthase, bacteria type: QNA09_07955.
3. (3R)-3-Hydroxybutanoyl-[acyl-carrier protein] <=> But-2-enoyl-[acyl-carrier protein]. (3R)-3-Hydroxybutanoyl-[acyl-carrier protein] <=> But-2-enoyl-[acyl-carrier protein] + H2O (R04428, EC 2.3.1.-). Catalysed by fatty acid synthase, bacteria type: QNA09_07955.
4. But-2-enoyl-[acyl-carrier protein] <=> Butyryl-[acp]. Butyryl-[acp] + NAD+ <=> But-2-enoyl-[acyl-carrier protein] + NADH + H+ (R04429, EC 2.3.1.-). Catalysed by fatty acid synthase, bacteria type: QNA09_07955.
5. Butyryl-[acp] + Malonyl-[acyl-carrier protein] => 3-Oxohexanoyl-[acp]. Butyryl-[acp] + Malonyl-[acyl-carrier protein] <=> 3-Oxohexanoyl-[acp] + CO2 + Acyl-carrier protein (R04952, EC 2.3.1.-). Catalysed by fatty acid synthase, bacteria type: QNA09_07955.
6. 3-Oxohexanoyl-[acp] <=> (3R)-3-Hydroxyhexanoyl-[acyl-carrier protein]. (3R)-3-Hydroxyhexanoyl-[acyl-carrier protein] + NADP+ <=> 3-Oxohexanoyl-[acp] + NADPH + H+ (R04953, EC 1.1.1.100, 2.3.1.-). Catalysed by 3-oxoacyl-[acyl-carrier protein] reductase: QNA09_02685, QNA09_19470, QNA09_19765, QNA09_20385, QNA09_21125, fabG; fatty acid synthase, bacteria type: QNA09_07955.
7. (3R)-3-Hydroxyhexanoyl-[acyl-carrier protein] <=> trans-Hex-2-enoyl-[acp]. (3R)-3-Hydroxyhexanoyl-[acyl-carrier protein] <=> trans-Hex-2-enoyl-[acp] + H2O (R04954, EC 2.3.1.-). Catalysed by fatty acid synthase, bacteria type: QNA09_07955.
8. trans-Hex-2-enoyl-[acp] <=> Hexanoyl-[acp]. Hexanoyl-[acp] + NAD+ <=> trans-Hex-2-enoyl-[acp] + NADH + H+ (R04955, EC 2.3.1.-). Catalysed by fatty acid synthase, bacteria type: QNA09_07955.
9. Hexanoyl-[acp] + Malonyl-[acyl-carrier protein] => 3-Oxooctanoyl-[acp]. Hexanoyl-[acp] + Malonyl-[acyl-carrier protein] <=> 3-Oxooctanoyl-[acp] + CO2 + Acyl-carrier protein (R04957, EC 2.3.1.-). Catalysed by fatty acid synthase, bacteria type: QNA09_07955.
10. 3-Oxooctanoyl-[acp] <=> (3R)-3-Hydroxyoctanoyl-[acyl-carrier protein]. (3R)-3-Hydroxyoctanoyl-[acyl-carrier protein] + NADP+ <=> 3-Oxooctanoyl-[acp] + NADPH + H+ (R04536, EC 1.1.1.100, 2.3.1.-). Catalysed by 3-oxoacyl-[acyl-carrier protein] reductase: QNA09_02685, QNA09_19470, QNA09_19765, QNA09_20385, QNA09_21125, fabG; fatty acid synthase, bacteria type: QNA09_07955.
11. (3R)-3-Hydroxyoctanoyl-[acyl-carrier protein] <=> trans-Oct-2-enoyl-[acp]. (3R)-3-Hydroxyoctanoyl-[acyl-carrier protein] <=> trans-Oct-2-enoyl-[acp] + H2O (R04537, EC 2.3.1.-). Catalysed by fatty acid synthase, bacteria type: QNA09_07955.
12. trans-Oct-2-enoyl-[acp] <=> Octanoyl-[acp]. Octanoyl-[acp] + NAD+ <=> trans-Oct-2-enoyl-[acp] + NADH + H+ (R04958, EC 2.3.1.-). Catalysed by fatty acid synthase, bacteria type: QNA09_07955.
13. Octanoyl-[acp] + Malonyl-[acyl-carrier protein] => 3-Oxodecanoyl-[acp]. Octanoyl-[acp] + Malonyl-[acyl-carrier protein] <=> 3-Oxodecanoyl-[acp] + CO2 + Acyl-carrier protein (R04960, EC 2.3.1.-). Catalysed by fatty acid synthase, bacteria type: QNA09_07955.
14. 3-Oxodecanoyl-[acp] <=> (3R)-3-Hydroxydecanoyl-[acyl-carrier protein]. (3R)-3-Hydroxydecanoyl-[acyl-carrier protein] + NADP+ <=> 3-Oxodecanoyl-[acp] + NADPH (R04534, EC 1.1.1.100, 2.3.1.-). Catalysed by 3-oxoacyl-[acyl-carrier protein] reductase: QNA09_02685, QNA09_19470, QNA09_19765, QNA09_20385, QNA09_21125, fabG; fatty acid synthase, bacteria type: QNA09_07955.
15. (3R)-3-Hydroxydecanoyl-[acyl-carrier protein] <=> trans-Dec-2-enoyl-[acp]. (3R)-3-Hydroxydecanoyl-[acyl-carrier protein] <=> trans-Dec-2-enoyl-[acp] + H2O (R04535, EC 2.3.1.-). Catalysed by fatty acid synthase, bacteria type: QNA09_07955.
16. trans-Dec-2-enoyl-[acp] <=> Decanoyl-[acp]. Decanoyl-[acp] + NAD+ <=> trans-Dec-2-enoyl-[acp] + NADH + H+ (R04961, EC 2.3.1.-). Catalysed by fatty acid synthase, bacteria type: QNA09_07955.
17. Decanoyl-[acp] + Malonyl-[acyl-carrier protein] => 3-Oxododecanoyl-[acp]. Decanoyl-[acp] + Malonyl-[acyl-carrier protein] <=> 3-Oxododecanoyl-[acp] + CO2 + Acyl-carrier protein (R04963, EC 2.3.1.-). Catalysed by fatty acid synthase, bacteria type: QNA09_07955.
18. 3-Oxododecanoyl-[acp] <=> (3R)-3-Hydroxydodecanoyl-[acyl-carrier protein]. (3R)-3-Hydroxydodecanoyl-[acyl-carrier protein] + NADP+ <=> 3-Oxododecanoyl-[acp] + NADPH + H+ (R04964, EC 1.1.1.100, 2.3.1.-). Catalysed by 3-oxoacyl-[acyl-carrier protein] reductase: QNA09_02685, QNA09_19470, QNA09_19765, QNA09_20385, QNA09_21125, fabG; fatty acid synthase, bacteria type: QNA09_07955.
19. (3R)-3-Hydroxydodecanoyl-[acyl-carrier protein] <=> trans-Dodec-2-enoyl-[acp]. (3R)-3-Hydroxydodecanoyl-[acyl-carrier protein] <=> trans-Dodec-2-enoyl-[acp] + H2O (R04965, EC 2.3.1.-). Catalysed by fatty acid synthase, bacteria type: QNA09_07955.
20. trans-Dodec-2-enoyl-[acp] <=> Dodecanoyl-[acyl-carrier protein]. Dodecanoyl-[acyl-carrier protein] + NAD+ <=> trans-Dodec-2-enoyl-[acp] + NADH + H+ (R04724, EC 2.3.1.-). Catalysed by fatty acid synthase, bacteria type: QNA09_07955.
21. Dodecanoyl-[acyl-carrier protein] + Malonyl-[acyl-carrier protein] => 3-Oxotetradecanoyl-[acp]. Dodecanoyl-[acyl-carrier protein] + Malonyl-[acyl-carrier protein] <=> 3-Oxotetradecanoyl-[acp] + CO2 + Acyl-carrier protein (R04726, EC 2.3.1.-). Catalysed by fatty acid synthase, bacteria type: QNA09_07955.
22. 3-Oxotetradecanoyl-[acp] <=> (3R)-3-Hydroxytetradecanoyl-[acyl-carrier protein]. (3R)-3-Hydroxytetradecanoyl-[acyl-carrier protein] + NADP+ <=> 3-Oxotetradecanoyl-[acp] + NADPH + H+ (R04566, EC 1.1.1.100, 2.3.1.-). Catalysed by 3-oxoacyl-[acyl-carrier protein] reductase: QNA09_02685, QNA09_19470, QNA09_19765, QNA09_20385, QNA09_21125, fabG; fatty acid synthase, bacteria type: QNA09_07955.
23. (3R)-3-Hydroxytetradecanoyl-[acyl-carrier protein] <=> trans-Tetradec-2-enoyl-[acp]. (3R)-3-Hydroxytetradecanoyl-[acyl-carrier protein] <=> trans-Tetradec-2-enoyl-[acp] + H2O (R04568, EC 2.3.1.-). Catalysed by fatty acid synthase, bacteria type: QNA09_07955.
24. trans-Tetradec-2-enoyl-[acp] <=> Tetradecanoyl-[acp]. Tetradecanoyl-[acp] + NAD+ <=> trans-Tetradec-2-enoyl-[acp] + NADH + H+ (R04966, EC 2.3.1.-). Catalysed by fatty acid synthase, bacteria type: QNA09_07955.
25. Tetradecanoyl-[acp] + Malonyl-[acyl-carrier protein] => 3-Oxohexadecanoyl-[acp]. Tetradecanoyl-[acp] + Malonyl-[acyl-carrier protein] <=> 3-Oxohexadecanoyl-[acp] + CO2 + Acyl-carrier protein (R04968, EC 2.3.1.-). Catalysed by fatty acid synthase, bacteria type: QNA09_07955.
26. 3-Oxohexadecanoyl-[acp] <=> (3R)-3-Hydroxypalmitoyl-[acyl-carrier protein]. (3R)-3-Hydroxypalmitoyl-[acyl-carrier protein] + NADP+ <=> 3-Oxohexadecanoyl-[acp] + NADPH + H+ (R04543, EC 1.1.1.100, 2.3.1.-). Catalysed by 3-oxoacyl-[acyl-carrier protein] reductase: QNA09_02685, QNA09_19470, QNA09_19765, QNA09_20385, QNA09_21125, fabG; fatty acid synthase, bacteria type: QNA09_07955.
27. (3R)-3-Hydroxypalmitoyl-[acyl-carrier protein] <=> trans-Hexadec-2-enoyl-[acp]. (3R)-3-Hydroxypalmitoyl-[acyl-carrier protein] <=> trans-Hexadec-2-enoyl-[acp] + H2O (R04544, EC 2.3.1.-). Catalysed by fatty acid synthase, bacteria type: QNA09_07955.
28. trans-Hexadec-2-enoyl-[acp] <=> Hexadecanoyl-[acp]. Hexadecanoyl-[acp] + NAD+ <=> trans-Hexadec-2-enoyl-[acp] + NADH + H+ (R04969, EC 2.3.1.-). Catalysed by fatty acid synthase, bacteria type: QNA09_07955.

Reaction sequence 2
1. Acetyl-CoA <=> Malonyl-CoA. ATP + Acetyl-CoA + HCO3- <=> ADP + Orthophosphate + Malonyl-CoA (R00742, EC 6.4.1.2). Catalysed by acetyl-CoA carboxylase biotin carboxyl carrier protein: QNA09_14710; acetyl-CoA/propionyl-CoA/long-chain acyl-CoA carboxylase, biotin carboxylase, biotin carboxyl carrier protein: QNA09_14980; acetyl-CoA/propionyl-CoA carboxylase carboxyl transferase subunit: QNA09_13570.
2. Malonyl-CoA => Malonyl-[acyl-carrier protein]. Malonyl-CoA + Acyl-carrier protein <=> CoA + Malonyl-[acyl-carrier protein] (R01626, EC 2.3.1.39, 2.3.1.-). Catalysed by [acyl-carrier-protein] S-malonyltransferase: QNA09_13555; fatty acid synthase, bacteria type: QNA09_07955.
3. From the substrate of step 1: Acetyl-CoA => Acetyl-[acyl-carrier protein]. Acetyl-CoA + Acyl-carrier protein <=> CoA + Acetyl-[acyl-carrier protein] (R01624, EC 2.3.1.-). Catalysed by fatty acid synthase, bacteria type: QNA09_07955.
4. Acetyl-[acyl-carrier protein] + Malonyl-[acyl-carrier protein] => Acetoacetyl-[acp]. Reaction R04355 (QNA09_07955), as in step 1 of reaction sequence 1.
  Alternative to steps 3-4: Acetyl-CoA + Malonyl-[acyl-carrier protein] => Acetoacetyl-[acp]. Acetyl-CoA + Malonyl-[acyl-carrier protein] <=> Acetoacetyl-[acp] + CoA + CO2 (R10707, EC 2.3.1.180). Catalysed by 3-oxoacyl-[acyl-carrier-protein] synthase III: QNA09_06680.

Further reactions
  Hexadecanoic acid => Palmitoyl-CoA. ATP + Hexadecanoic acid + CoA <=> AMP + Palmitoyl-CoA + Diphosphate (R01280, EC 6.2.1.3). Catalysed by long-chain-fatty-acid---CoA ligase: QNA09_01935, QNA09_01975, QNA09_02775, QNA09_03450, QNA09_05430, QNA09_06385, QNA09_07285, QNA09_09125, QNA09_10490, QNA09_13505, QNA09_19000, QNA09_22290, QNA09_22670, QNA09_24065, QNA09_28035, QNA09_28065, QNA09_29130.
  3-Oxoacyl-[acyl-carrier protein] <=> (3R)-3-Hydroxyacyl-[acyl-carrier protein]. (3R)-3-Hydroxyacyl-[acyl-carrier protein] + NADP+ <=> 3-Oxoacyl-[acyl-carrier protein] + NADPH + H+ (R02767, EC 1.1.1.100). Catalysed by 3-oxoacyl-[acyl-carrier protein] reductase: QNA09_02685, QNA09_19470, QNA09_19765, QNA09_20385, QNA09_21125, fabG.
  Hexadecanoyl-[acp] + Malonyl-[acyl-carrier protein] => 3-Oxostearoyl-[acp]. Hexadecanoyl-[acp] + Malonyl-[acyl-carrier protein] <=> 3-Oxostearoyl-[acp] + Acyl-carrier protein + CO2 (R07762, EC 2.3.1.-). Catalysed by fatty acid synthase, bacteria type: QNA09_07955.
  3-Oxostearoyl-[acp] <=> (3R)-3-Hydroxyoctadecanoyl-[acyl-carrier protein]. 3-Oxostearoyl-[acp] + NADPH + H+ <=> (3R)-3-Hydroxyoctadecanoyl-[acyl-carrier protein] + NADP+ (R07763, EC 1.1.1.100, 2.3.1.-). Catalysed by 3-oxoacyl-[acyl-carrier protein] reductase: QNA09_02685, QNA09_19470, QNA09_19765, QNA09_20385, QNA09_21125, fabG; fatty acid synthase, bacteria type: QNA09_07955.
  (3R)-3-Hydroxyoctadecanoyl-[acyl-carrier protein] <=> (2E)-Octadecenoyl-[acp]. (3R)-3-Hydroxyoctadecanoyl-[acyl-carrier protein] <=> (2E)-Octadecenoyl-[acp] + H2O (R07764, EC 2.3.1.-). Catalysed by fatty acid synthase, bacteria type: QNA09_07955.
  (2E)-Octadecenoyl-[acp] <=> Octadecanoyl-[acyl-carrier protein]. (2E)-Octadecenoyl-[acp] + NADH + H+ <=> Octadecanoyl-[acyl-carrier protein] + NAD+ (R07765, EC 2.3.1.-). Catalysed by fatty acid synthase, bacteria type: QNA09_07955.
  Octadecanoyl-[acyl-carrier protein] => Oleoyl-[acyl-carrier protein]. Octadecanoyl-[acyl-carrier protein] + 2 Reduced ferredoxin + Oxygen + 2 H+ <=> Oleoyl-[acyl-carrier protein] + 2 Oxidized ferredoxin + 2 H2O (R03370, EC 1.14.19.2). Catalysed by acyl-[acyl-carrier protein] desaturase: QNA09_03400, QNA09_04360, QNA09_27905.
  Hexadecanoyl-[acp] => Hexadecenoyl-[acyl-carrier protein]. Hexadecanoyl-[acp] + 2 Reduced ferredoxin + Oxygen + 2 H+ <=> Hexadecenoyl-[acyl-carrier protein] + 2 Oxidized ferredoxin + 2 H2O (R08161, EC 1.14.19.2). Catalysed by acyl-[acyl-carrier protein] desaturase: QNA09_03400, QNA09_04360, QNA09_27905.
  Hexadecanoyl-[acp] => Palmitoyl-CoA. Hexadecanoyl-[acp] + CoA <=> Palmitoyl-CoA + Acyl-carrier protein (R10700, EC 2.3.1.-). Catalysed by fatty acid synthase, bacteria type: QNA09_07955.
  Long-chain fatty acid => Long-chain acyl-CoA. ATP + Long-chain fatty acid + CoA <=> AMP + Diphosphate + Long-chain acyl-CoA (R00390, EC 6.2.1.3). Catalysed by long-chain-fatty-acid---CoA ligase: QNA09_01935, QNA09_01975, QNA09_02775, QNA09_03450, QNA09_05430, QNA09_06385, QNA09_07285, QNA09_09125, QNA09_10490, QNA09_13505, QNA09_19000, QNA09_22290, QNA09_22670, QNA09_24065, QNA09_28035, QNA09_28065, QNA09_29130.
  Malonyl-CoA + Acetyl-CoA => Long-chain acyl-CoA. Acetyl-CoA + n Malonyl-CoA + n NADPH + n NADH + 2n H+ <=> Long-chain acyl-CoA + n CoA + n CO2 + n NADP+ + n NAD+ + n H2O (R12328, EC 2.3.1.-). Catalysed by fatty acid synthase, bacteria type: QNA09_07955.

Other genes on the map
  QNA09_12435: phosphopantetheine-binding protein [K02078]
  acpM (QNA09_13560): (GenBank) meromycolate extension acyl carrier protein AcpM [K02078]
  QNA09_01590: SDR family oxidoreductase [K28220; EC 1.1.-.-]

The pathway described above: Fatty acid biosynthesis - Rhodococcus sp. AH-ZY2
KEGG pathway rhoy00061
Class: Metabolism > Lipid metabolism

Modules complete in this genome
  beta-Oxidation, acyl-CoA synthesis (M00086)
  Fatty acid biosynthesis, initiation (M00082)
  Fatty acid biosynthesis, elongation (M00083)
